Carbon fixation in photosynthetic organisms in Clostridium acetobutylicum (strain EA 2018)
Subsystem of Path2Models BMID000000142529, a genome-scale metabolic model of Clostridium acetobutylicum (strain EA 2018). It holds 14 reactions and 19 genes.
The model assigns no subsystems; reactions are grouped by the KEGG pathway of their KEGG reaction, so a group may be only a fragment of its pathway. Arrows are two-way because the pipeline did not curate directions.

reaction | equation | compartment | EC | gene rule | PMID
D-fructose-1,6-bisphosphate D-glyceraldehyde-3-phosphate-lyase (glycerone-phosphate-forming) | D-fructofuranose 1,6-bisphosphate(4-) <-> D-glyceraldehyde 3-phosphate + glycerone phosphate | intracellular | 4.1.2.13 | CEA_G0838 or CEA_P0063 | -
D-glyceraldehyde-3-phosphate:NAD+ oxidoreductase (phosphorylating) | H(+) + NADH(2-) + 3-phosphonato-D-glyceroyl phosphate(4-) <-> D-glyceraldehyde 3-phosphate + NAD(+) + phosphate | intracellular | 1.2.1.12, 1.2.1.13, 1.2.1.59 | CEA_G0720 | -
D-glyceraldehyde-3-phosphate aldose-ketose-isomerase | glycerone phosphate <-> D-glyceraldehyde 3-phosphate | intracellular | 5.3.1.1 | CEA_G0722 | -
Sedoheptulose-7-phosphate:D-glyceraldehyde-3-phosphate glycolaldehyde transferase | sedoheptulose 7-phosphate(2-) + D-glyceraldehyde 3-phosphate <-> D-xylulose 5-phosphate(2-) + D-ribose 5-phosphate | intracellular | 2.2.1.1 | CEA_G0956 or CEA_G1362 | -
D-ribose-5-phosphate aldose-ketose-isomerase | D-ribulose 5-phosphate(2-) <-> D-ribose 5-phosphate | intracellular | 5.3.1.20, 5.3.1.6 | CEA_G0737 or CEA_G1447 or CEA_G2887 | -
D-Ribulose-5-phosphate 3-epimerase | D-xylulose 5-phosphate(2-) <-> D-ribulose 5-phosphate(2-) | intracellular | 5.1.3.1 | CEA_G1743 | -
D-Fructose 6-phosphate:D-glyceraldehyde-3-phosphate glycolaldehyde transferase | D-xylulose 5-phosphate(2-) + D-erythrose 4-phosphate(2-) <-> D-glyceraldehyde 3-phosphate + beta-D-fructofuranose 6-phosphate(2-) | intracellular | 2.2.1.1 | CEA_G0956 or CEA_G1362 | -
D-glyceraldehyde-3-phosphate:NADP+ oxidoreductase (phosphorylating) | H(+) + 3-phosphonato-D-glyceroyl phosphate(4-) + NADPH <-> NADP(+) + D-glyceraldehyde 3-phosphate + phosphate | intracellular | 1.2.1.13, 1.2.1.59 | CEA_G0720 | -
D-Fructose-1,6-bisphosphate 1-phosphohydrolase | H2O + D-fructofuranose 1,6-bisphosphate(4-) <-> beta-D-fructofuranose 6-phosphate(2-) + phosphate | intracellular | 3.1.3.11 | CEA_G1099 or CEA_G1587 or CEA_G0528 | -
(S)-malate:NAD+ oxidoreductase (decarboxylating) | NAD(+) + (S)-malate <-> NADH(2-) + CO(2) + pyruvate | intracellular | 1.1.1.38, 1.1.1.39, 1.1.1.40, 4.1.1.3 | CEA_G1604 or CEA_G1611 | -
L-Alanine:2-oxoglutarate aminotransferase | pyruvate + L-glutamate <-> 2-oxoglutarate + L-alanine zwitterion | intracellular | 2.6.1.2 | CEA_G1012 or CEA_G1832 or CEA_G2840 | -
L-Aspartate:2-oxoglutarate aminotransferase | oxaloacetate + L-glutamate <-> 2-oxoglutarate + L-aspartate(1-) | intracellular | 2.6.1.1 | CEA_G1012 or CEA_G1832 or CEA_G2840 | -
Sedoheptulose 1,7-bisphosphate D-glyceraldehyde-3-phosphate-lyase | D-erythrose 4-phosphate(2-) + glycerone phosphate <-> sedoheptulose 1,7-bisphosphate(4-) | intracellular | 4.1.2.-, 4.1.2.13 | CEA_G0838 or CEA_P0063 | -
ATP:3-phospho-D-glycerate 1-phosphotransferase | 3-phosphonato-D-glyceroyl phosphate(4-) + ADP <-> 3-phospho-D-glycerate + ATP | intracellular | 2.7.2.3 | CEA_G0721 | -

Genes: CEA_G0838, CEA_P0063, CEA_G0720, CEA_G0722, CEA_G1099, CEA_G1587, CEA_G0528, CEA_G0721, CEA_G0956, CEA_G1362, CEA_G0737, CEA_G1447, CEA_G2887, CEA_G1743, CEA_G1012, CEA_G1832, CEA_G2840, CEA_G1604, CEA_G1611